220927.3 (emmamglass/ProbioticsAndWomensHealth): Xylene degradation
Organism: Mycobacterium saskatchewanense
10 reactions and 12 genes.
The model file names no subsystems; reactions are grouped by the subsystem or pathway that their identifiers have in BiGG, VMH, KEGG or MetaCyc, so a group may be only a fragment of its pathway.
Identifiers like mav:MAV_5083 are KEGG genes, often of other species, which seem to stand in for this genome's matching genes.

1. rxn03603 (rxn03603_c), EC 1.14.12.-
   Toluate + NADPH + O2 + H+ => 4-Methylcyclohexa-3,5-diene-1,2-cis-diol-1-carboxylic acid + NADP  (cytosol)
   Genes: mav:MAV_5083 or bbh:BN112_4278

2. rxn03728 (rxn03728_c), EC 1.14.12.-
   o-Toluate + NADH + O2 + H+ => 1,2-Dihydroxy-6-methylcyclohexa-3,5-dienecarboxylate + NAD  (cytosol)
   Genes: mav:MAV_5083 or bbh:BN112_4278

3. benzoate 1,2-dioxygenase (rxn03602_c), EC 1.14.12.-
   NADH + O2 + H+ + Toluate => 4-Methylcyclohexa-3,5-diene-1,2-cis-diol-1-carboxylic acid + NAD  (cytosol)
   Genes: mav:MAV_5083 or bbh:BN112_4278

4. benzoate 1,2-dioxygenase (rxn03936_c), EC 1.14.12.-
   m-toluate + NADH + O2 + H+ => 1,2-Dihydroxy-3-methylcyclohexa-3,5-dienecarboxylate + NAD  (cytosol)
   Genes: mav:MAV_5083 or bbh:BN112_4278

5. 4-Methylcatechol:oxygen 2,3-oxidoreductase(decyclizing) (rxn03607_c), EC 1.13.11.2
   O2 + 4-Methylcatechol => 2-Hydroxy-5-methyl-cis,cis-muconic semialdehyde + H+  (cytosol)
   Genes: msv:Mesil_2314 or hsn:DV733_07905 or salc:C2138_12830

6. 2-Hydroxy-5-methyl-cis,cis-muconic-semialdehyde formylhydrolase (rxn04096_c), EC 3.7.1.9
   H2O + 2-Hydroxy-5-methyl-cis,cis-muconic semialdehyde => 2-Hydroxy-cis-hex-2,4-dienoate + Formate + H+  (cytosol)
   Genes: mid:MIP_01280 or fla:SY85_23985

7. 3-Methylcatechol:oxygen 2,3-oxidoreductase(decyclizing) (rxn02861_c), EC 1.13.11.2
   O2 + 3-Methylcatechol => 2-Hydroxy-6-oxo-hept-2,4-dienoate + H+  (cytosol)
   Genes: msv:Mesil_2314 or hsn:DV733_07905 or salc:C2138_12830

8. rxn03561 (rxn03561_c), EC 1.13.11.-, 1.14.12.-, 1.14.12.25
   p-Cumate + NADH + O2 + H+ => cis-2,3-Dihydroxy-2,3-dihydro-p-cumate + NAD  (cytosol)
   Genes: sals:SLNWT_6907 or sals:SLNWT_6906 or rop:ROP_46320

9. cis-2,3-dihydroxy-2,3-dihydro-p-cumate:NAD+ oxidoreductase (rxn03555_c), EC 1.3.1.58
   cis-2,3-Dihydroxy-2,3-dihydro-p-cumate + NAD => 2,3-Dihydroxy-p-cumate + NADH + H+  (cytosol)
   Genes: scz:ABE83_02000

10. rxn03562 (rxn03562_c), EC 1.13.11.-
   O2 + 2,3-Dihydroxy-p-cumate => 2-Hydroxy-3-carboxy-6-oxo-7-methylocta-2,4-dienoate + H+  (cytosol)
   Genes: paut:Pdca_37820

Genes: mav:MAV_5083, bbh:BN112_4278, msv:Mesil_2314, hsn:DV733_07905, salc:C2138_12830, sals:SLNWT_6907, sals:SLNWT_6906, rop:ROP_46320, mid:MIP_01280, fla:SY85_23985, scz:ABE83_02000, paut:Pdca_37820